One subsystem of L_lactis_NZ9000 (DriesClose/Validation-PaRMMoSaHN), a genome-scale metabolic model of an organism or community that the file does not name: 57 reactions and 2 genes.

1. 2,5-dioxopentanoate:NADP+ 5-oxidoreductase, EC 1.2.1.3, 1.1.1.70
   H2O + NADP + 2,5-Dioxopentanoate <-> 2 H+ + 2-Oxoglutarate + NADPH  (cytosol)
   Genes: KDHFCO_12640

2. Acetaldehyde:NAD+ oxidoreductase, EC 1.2.1.3, 1.1.1.70
   H2O + NAD + Acetaldehyde -> 2 H+ + NADH + Acetate  (cytosol)
   Genes: KDHFCO_12640

3. 3-aminopropanal:NAD+ oxidoreductase, EC 1.2.1.3, 1.1.1.70
   2 H+ + NADH + beta-Alanine <-> H2O + NAD + 3-Aminopropanal  (cytosol)
   Genes: KDHFCO_12640

4. Butanoate:CoA ligase (AMP-forming), EC 6.2.1.2, 6.2.1.3
   ATP + CoA + Butyrate -> PPi + H+ + AMP + Butyryl-CoA  (cytosol)
   Genes: KDHFCO_09475

5. Palmitate:CoA ligase (AMP-forming), EC 6.2.1.2, 6.2.1.3
   ATP + CoA + Palmitate -> PPi + H+ + AMP + Palmitoyl-CoA  (cytosol)
   Genes: KDHFCO_09475

6. D-Glyceraldehyde:NAD+ oxidoreductase, EC 1.2.1.3, 1.1.1.70
   H2O + NAD + D-Glyceraldehyde -> 2 H+ + NADH + Glycerate  (cytosol)
   Genes: KDHFCO_12640

7. 4-Aminobutyraldehyde:NAD+ oxidoreductase, EC 1.2.1.3, 1.1.1.70
   H2O + NADP + 4-Aminobutanal -> 2 H+ + NADPH + GABA  (cytosol)
   Genes: KDHFCO_12640

8. 4-aminobutanal:NAD+ 1-oxidoreductase, EC 1.2.1.3, 1.1.1.70
   H2O + NAD + 4-Aminobutanal -> 2 H+ + NADH + GABA  (cytosol)
   Genes: KDHFCO_12640

9. Indole-3-acetaldehyde:NAD+ oxidoreductase, EC 1.2.1.3, 1.1.1.70
   H2O + NAD + Indoleacetaldehyde <-> 2 H+ + NADH + Indoleacetate  (cytosol)
   Genes: KDHFCO_12640

10. 2-Propyn-1-al:NAD+ oxidoreductase, EC 1.2.1.3, 1.1.1.70
   H2O + NAD + 2-Propyn-1-al <-> 2 H+ + NADH + Propynoate  (cytosol)
   Genes: KDHFCO_12640

11. D-Glucuronolactone:NAD+ oxidoreductase, EC 1.2.1.3, 1.1.1.70
   2 H2O + NAD + Glucurone -> 3 H+ + NADH + D-Glucarate  (cytosol)
   Genes: KDHFCO_12640

12. 4-Trimethylammoniobutanal:NAD+ 1-oxidoreductase, EC 1.2.1.3, 1.1.1.70
   H2O + NAD + 4-Trimethylammoniobutanal <-> 2 H+ + NADH + gamma-butyrobetaine  (cytosol)
   Genes: KDHFCO_12640

13. 3,4-Dihydroxyphenylacetaldehyde:NAD+ oxidoreductase, EC 1.2.1.3, 1.1.1.70
   H2O + NAD + Protocatechuatealdehyde <-> 2 H+ + NADH + Homoprotocatechuate  (cytosol)
   Genes: KDHFCO_12640

14. (S)-Methylmalonate semialdehyde:NAD+ oxidoreductase, EC 1.2.1.3, 1.1.1.70
   H2O + NAD + 3-Oxo-2-methylpropanoate <-> 2 H+ + NADH + Methylmalonate  (cytosol)
   Genes: KDHFCO_12640

15. Imidazole acetaldehyde:NAD+ oxidoreductase, EC 1.2.1.3, 1.1.1.70
   H2O + NAD + Imidazole acetaldehyde <-> 2 H+ + NADH + 4-Imidazoleacetate  (cytosol)
   Genes: KDHFCO_12640

16. 3alpha,7alpha-Dihydroxy-5beta-cholestan-26-al:NAD+ oxidoreductase, EC 1.2.1.3, 1.1.1.70
   H2O + NAD + 3alpha,7alpha-Dihydroxy-5beta-cholestan-26-al <-> 2 H+ + NADH + 3alpha,7alpha-Dihydroxy-5beta-cholestanate  (cytosol)
   Genes: KDHFCO_12640

17. 3,4-Dihydroxymandelaldehyde:NAD+ oxidoreductase, EC 1.2.1.3, 1.1.1.70
   H2O + NAD + 3,4-Dihydroxymandelaldehyde <-> 2 H+ + NADH + Dihydroxymandelic acid  (cytosol)
   Genes: KDHFCO_12640

18. 3-Methoxy-4-hydroxyphenylglycolaldehyde:NAD+ oxidoreductase, EC 1.2.1.3, 1.1.1.70
   H2O + NAD + 3-Methoxy-4-hydroxyphenylglycolaldehyde <-> 2 H+ + NADH + Vanillylmandelic acid  (cytosol)
   Genes: KDHFCO_12640

19. 5-Hydroxyindoleacetaldehyde:NAD+ oxidoreductase, EC 1.2.1.3, 1.1.1.70
   H2O + NAD + 5-Hydroxyindoleacetaldehyde <-> 2 H+ + NADH + 5-Hydroxyindoleacetate  (cytosol)
   Genes: KDHFCO_12640

20. N4-Acetylaminobutanal:NAD+ oxidoreductase, EC 1.2.1.3, 1.1.1.70
   H2O + NAD + N4-Acetylaminobutanal <-> 2 H+ + NADH + 4-Acetamidobutanoate  (cytosol)
   Genes: KDHFCO_12640

21. Chloroacetaldehyde:NAD+ oxidoreductase, EC 1.2.1.3, 1.1.1.70
   H2O + NAD + 2-Chloroethanal <-> 2 H+ + NADH + Chloroacetic acid  (cytosol)
   Genes: KDHFCO_12640

22. Aldehyde:NAD+ oxidoreductase, EC 1.2.1.3, 1.1.1.70
   H2O + NAD + Perillaldehyde <-> 2 H+ + NADH + Perillic acid  (cytosol)
   Genes: KDHFCO_12640

23. FACOAL140(ISO), EC 6.2.1.2, 6.2.1.3
   ATP + CoA + fa1 -> PPi + AMP + fa1coa  (cytosol)
   Genes: KDHFCO_09475

24. FACOAL150(anteiso), EC 6.2.1.2, 6.2.1.3
   ATP + CoA + fa4 -> PPi + AMP + fa4coa  (cytosol)
   Genes: KDHFCO_09475

25. FACOAL150(ISO), EC 6.2.1.2, 6.2.1.3
   ATP + CoA + fa3 -> PPi + AMP + fa3coa  (cytosol)
   Genes: KDHFCO_09475

26. FACOAL160(ISO), EC 6.2.1.2, 6.2.1.3
   ATP + CoA + fa6 -> PPi + AMP + fa6coa  (cytosol)
   Genes: KDHFCO_09475

27. FACOAL170(anteiso), EC 6.2.1.2, 6.2.1.3
   ATP + CoA + fa12 -> PPi + AMP + fa12coa  (cytosol)
   Genes: KDHFCO_09475

28. FACOAL170(ISO), EC 6.2.1.2, 6.2.1.3
   ATP + CoA + fa11 -> PPi + AMP + fa11coa  (cytosol)
   Genes: KDHFCO_09475

29. acyl-coenzyme A ligase, EC 6.2.1.2, 6.2.1.3
   ATP + CoA + Myristic acid -> PPi + H+ + AMP + Myristoyl-CoA  (cytosol)
   Genes: KDHFCO_09475

30. fatty-acid-CoA ligase (decanoate transport via vectoral Co-A coupling), EC 6.2.1.2, 6.2.1.3
   ATP [cytosol] + CoA [cytosol] + H+ [extracellular space] + Decanoate [extracellular space] -> PPi [cytosol] + 2 H+ [cytosol] + AMP [cytosol] + Decanoyl-CoA [cytosol]
   Genes: KDHFCO_09475

31. fatty-acid-CoA ligase (dodecanoate transport via vectoral Co-A coupling), EC 6.2.1.2, 6.2.1.3
   ATP [cytosol] + CoA [cytosol] + H+ [extracellular space] + ddca [extracellular space] -> PPi [cytosol] + 2 H+ [cytosol] + AMP [cytosol] + Lauroyl-CoA [cytosol]
   Genes: KDHFCO_09475

32. fatty-acid-CoA ligase (tetradecanoate transport via vectoral Co-A coupling), EC 6.2.1.2, 6.2.1.3
   ATP [cytosol] + CoA [cytosol] + H+ [extracellular space] + Myristic acid [extracellular space] -> PPi [cytosol] + 2 H+ [cytosol] + AMP [cytosol] + Myristoyl-CoA [cytosol]
   Genes: KDHFCO_09475

33. fatty-acid-CoA ligase (tetradecenoate transport via vectoral Co-A coupling), EC 6.2.1.2, 6.2.1.3
   ATP [cytosol] + CoA [cytosol] + H+ [extracellular space] + tetradecenoate [extracellular space] -> PPi [cytosol] + H+ [cytosol] + AMP [cytosol] + Tetradecenoyl-CoA [cytosol]
   Genes: KDHFCO_09475

34. fatty-acid-CoA ligase (hexadecanoate transport via vectoral Co-A coupling), EC 6.2.1.2, 6.2.1.3
   ATP [cytosol] + CoA [cytosol] + H+ [extracellular space] + Palmitate [extracellular space] -> PPi [cytosol] + 2 H+ [cytosol] + AMP [cytosol] + Palmitoyl-CoA [cytosol]
   Genes: KDHFCO_09475

35. fatty-acid-CoA ligase (hexadecenoate transport via vectoral Co-A coupling), EC 6.2.1.2, 6.2.1.3
   ATP [cytosol] + CoA [cytosol] + H+ [extracellular space] + hexadecenoate [extracellular space] -> PPi [cytosol] + H+ [cytosol] + AMP [cytosol] + Hexadecenoyl-CoA [cytosol]
   Genes: KDHFCO_09475

36. fatty-acid-CoA ligase (octadecanoate transport via vectoral Co-A coupling), EC 6.2.1.2, 6.2.1.3
   ATP [cytosol] + CoA [cytosol] + H+ [extracellular space] + ocdca [extracellular space] -> PPi [cytosol] + 2 H+ [cytosol] + AMP [cytosol] + strcoa [cytosol]
   Genes: KDHFCO_09475

37. fatty-acid-CoA ligase (octadecenoate transport via vectoral Co-A coupling), EC 6.2.1.2, 6.2.1.3
   ATP [cytosol] + CoA [cytosol] + H+ [extracellular space] + octadecenoate [extracellular space] -> PPi [cytosol] + H+ [cytosol] + AMP [cytosol] + Octadecenoyl-CoA [cytosol]
   Genes: KDHFCO_09475

38. fatty-acid-CoA ligase (hexanoate transport via vectoral Co-A coupling), EC 6.2.1.2, 6.2.1.3
   ATP [cytosol] + CoA [cytosol] + H+ [extracellular space] + Hexanoate [extracellular space] -> PPi [cytosol] + 2 H+ [cytosol] + AMP [cytosol] + Hexanoyl-CoA [cytosol]
   Genes: KDHFCO_09475

39. fatty-acid-CoA ligase (octanoate transport via vectoral Co-A coupling), EC 6.2.1.2, 6.2.1.3
   ATP [cytosol] + CoA [cytosol] + H+ [extracellular space] + octanoate [extracellular space] -> PPi [cytosol] + 2 H+ [cytosol] + AMP [cytosol] + Octanoyl-CoA [cytosol]
   Genes: KDHFCO_09475

40. fatty-acid--CoA ligase (octadecynoate), EC 6.2.1.2, 6.2.1.3
   ATP + CoA + octadecynoate -> PPi + AMP + Octadecynoyl-CoA  (cytosol)
   Genes: KDHFCO_09475

41. acyl-coenzyme A ligase, EC 6.2.1.2, 6.2.1.3
   ATP + CoA + ocdca -> PPi + H+ + AMP + strcoa  (cytosol)
   Genes: KDHFCO_09475

42. acyl-coenzyme A ligase, EC 6.2.1.2, 6.2.1.3
   ATP + CoA + ddca -> PPi + H+ + AMP + Lauroyl-CoA  (cytosol)
   Genes: KDHFCO_09475

43. fatty-acid--CoA ligase (decanoate), peroxisomal, EC 6.2.1.2, 6.2.1.3
   ATP + CoA + Decanoate -> PPi + H+ + AMP + Decanoyl-CoA  (cytosol)
   Genes: KDHFCO_09475

44. 1-octanal dehydrogenase (NAD+), EC 1.2.1.3, 1.1.1.70
   H2O + NAD + octanal <-> 2 H+ + NADH + octanoate  (cytosol)
   Genes: KDHFCO_12640

45. octanoyl-CoA ligase, EC 6.2.1.2, 6.2.1.3
   ATP + CoA + octanoate -> PPi + H+ + AMP + Octanoyl-CoA  (cytosol)
   Genes: KDHFCO_09475

46. fatty aldehyde dehydrogenase, EC 1.2.1.3, 1.1.1.70
   H2O + NAD + 1-Octanal <-> 2 H+ + NADH + octanoate  (cytosol)
   Genes: KDHFCO_12640

47. fatty-acid--CoA ligase (Iso-C16:1), EC 6.2.1.2, 6.2.1.3
   ATP + CoA + Fatty acid (Iso-C16:1) <-> PPi + H+ + AMP + Iso-C16:1 CoA  (cytosol)
   Genes: KDHFCO_09475

48. fatty-acid--CoA ligase (anteiso-C17:1), EC 6.2.1.2, 6.2.1.3
   ATP + CoA + Fatty acid (Anteiso-C17:1) <-> PPi + H+ + AMP + Anteiso-C17:1 CoA  (cytosol)
   Genes: KDHFCO_09475

49. fatty-acid--CoA ligase (Iso-C17:1), EC 6.2.1.2, 6.2.1.3
   ATP + CoA + Fatty acid (Iso-C17:1) <-> PPi + H+ + AMP + Iso-C17:1 CoA  (cytosol)
   Genes: KDHFCO_09475

50. fatty-acid--CoA ligase (Iso-C14:0), EC 6.2.1.2, 6.2.1.3
   ATP + CoA + fa1 -> PPi + AMP + Iso-C14:0 CoA  (cytosol)
   Genes: KDHFCO_09475

51. fatty-acid--CoA ligase (anteiso-C15:0), EC 6.2.1.2, 6.2.1.3
   ATP + CoA + fa4 -> PPi + AMP + Anteiso-C15:0 CoA  (cytosol)
   Genes: KDHFCO_09475

52. fatty-acid--CoA ligase (Iso-C15:0), EC 6.2.1.2, 6.2.1.3
   ATP + CoA + fa3 -> PPi + AMP + Iso-C15:0 CoA  (cytosol)
   Genes: KDHFCO_09475

53. fatty-acid--CoA ligase (Iso-C16:0), EC 6.2.1.2, 6.2.1.3
   ATP + CoA + fa6 -> PPi + AMP + Iso-C16:0 CoA  (cytosol)
   Genes: KDHFCO_09475

54. fatty-acid--CoA ligase (Iso-C17:0), EC 6.2.1.2, 6.2.1.3
   ATP + CoA + fa11 -> PPi + AMP + Iso-C17:0 CoA  (cytosol)
   Genes: KDHFCO_09475

55. acyl coa transferase (c18:1(c9)), EC 6.2.1.2, 6.2.1.3
   ATP + CoA + Oleate -> PPi + H+ + AMP + cis-octadec-9-enoyl-coa  (cytosol)
   Genes: KDHFCO_09475

56. 3-Butyn-1-al:NAD+ oxidoreductase, EC 1.2.1.3, 1.1.1.70
   H2O + NAD + 3-Butyn-1-al <-> 2 H+ + NADH + 3-Butynoate  (cytosol)
   Genes: KDHFCO_12640

57. ALDEHYDE DEHYDROGENASE, EC 1.2.1.3, 1.1.1.70
   H2O + NAD + 2-Oxopropanal -> 2 H+ + Pyruvate + NADH  (cytosol)
   Genes: KDHFCO_12640

Subsystem: octane oxidation